Ascorbate and aldarate metabolism in an organism or community that the file does not name
Subsystem of S5_minglc_871_04-11-2021 (andreas-wagner-uzh/community-assembly-2022), a genome-scale metabolic model of an organism or community that the file does not name. It holds 6 reactions.
The model file names no subsystems; reactions are grouped by the subsystem or pathway that their identifiers have in BiGG, VMH, KEGG or MetaCyc, so a group may be only a fragment of its pathway.

1. L-Arabinose:NAD+ 1-oxidoreductase (R01757)
   NAD + arab-L <=> NADH + H+ + L-Arabinono-1,4-lactone  (cytosol)

2. L-Gulono-1,4-lactone:NADP+ 1-oxidoreductase (R03183)
   NADP + L-Gulonolactone <=> NADPH + H+ + Glucurone  (cytosol)

3. D-Glucuronolactone:NAD+ oxidoreductase (R02957)
   2 H2O + NAD + Glucurone <=> NADH + H+ + glcr  (cytosol)

4. 2-Dehydro-3-deoxy-L-arabinonate hydro-lyase (R02278)
   2-Dehydro-3-deoxy-L-pentonate <=> H2O + 2,5-Dioxopentanoate  (cytosol)

5. L-Dehydroascorbate lactonohydrolase (R04785)
   H2O + Dehydroascorbate => 23doguln  (cytosol)

6. rxn00449 (R00647)
   L-xylo-Hexulonolactone => L-Ascorbate  (cytosol)